yeast (jcapels/SLIMErpy): Exchange and demand reactions
Organism: an organism or community that the file does not name
166 reactions.

Boundary reactions, extracellular space, leaves the system: (1->3)-beta-D-glucan; (R)-carnitine; (R)-lactate; (R)-mevalonate; (R)-pantothenate; (R,R)-2,3-butanediol; (S)-3-methyl-2-oxopentanoate; (S)-lactate; (S)-malate; 1-(sn-glycero-3-phospho)-1D-myo-inositol; 1-acylglycerophosphocholine; 2'-deoxyadenosine; 2'-deoxyguanosine; 2'-deoxyinosine; 2'-deoxyuridine; 2-isopropylmalate; 2-methylbutanal; 2-methylbutanol; 2-methylbutyl acetate; 2-oxoglutarate; 2-phenylethanol; 3-methylbutanal; 4-aminobenzoate; 5-aminolevulinate; 5-formyltetrahydrofolic acid; 7,8-diaminononanoate; 8-amino-7-oxononanoate; 9H-xanthine; acetaldehyde; acetate; adenine; adenosine 3',5'-bismonophosphate; adenosine; allantoate; allantoin; trehalose; alpha-D-glucosamine 6-phosphate; bicarbonate; biotin; carbon dioxide; choline; citrate; cytidine; cytosine; D-arabinose; D-fructose; D-galactose; D-galacturonate; D-glucitol; D-mannose; D-ribose; D-xylose; decanoate; deoxycytidine; dTTP; episterol; ergosterol; ethanol; ethanolamine; ethyl acetate; fecosterol; FMN; folate; formate; fumarate; gamma-aminobutyrate; glutathione disulfide; glutathione; glycerol; L-glycine; glycolaldehyde; glyoxylate; guanine; guanosine; hexadecanal; hypoxanthine; indol-3-ylacetaldehyde; inosine; isoamyl acetate; isoamylol; isobutanol; isobutyl acetate; isobutyraldehyde; L-alanine; L-arabinitol; L-arabinose; L-arginine; L-asparagine; L-aspartate; L-cysteine; L-glucitol; L-glutamate; L-glutamine; L-histidine; L-homoserine; L-isoleucine; L-leucine; L-lysine; L-methionine; L-phenylalanine; L-proline; L-serine; L-sorbose; L-threonine; L-tryptophan; L-tyrosine; L-valine; lanosterol; laurate; maltose; myo-inositol; N,N'-diformyldityrosine; nicotinate; NMN; octanoate; ornithine; oxaloacetate; palmitate; palmitoleate; pectin; phenethyl acetate; phenylacetaldehyde; putrescine; pyridoxine; pyruvate; riboflavin; S-adenosyl-L-methionine; S-methyl-L-methionine; sn-glycero-3-phosphocholine; spermidine; spermine; stearate; succinate; sucrose; sulphite; taurine; TDP; thiamine; TMP; thymidine; tryptophol; uracil; urea; uridine; xanthosine; xylitol; zymosterol; 14-demethyllanosterol; ergosta-5,7,22,24(28)-tetraen-3beta-ol; butyrate.

Boundary reactions, extracellular space, leaves the system: hexanoate; oleate; myristate; raffinose; melibiose.

Boundary reactions, extracellular space, both ways: ammonium; D-glucose; H+; iron; oxygen; phosphate; potassium; sodium; sulphate; H2O.

Boundary reactions, cytosol, leaves the system: biomass.